1308.0 (lanl/friendlyNets): Reactions with no subsystem
Organism: Streptococcus thermophilus
169 reactions and 166 genes.

- 24 UDP-glucose + Palmitoyllipoteichoic acid (n=24), linked, unsubstituted ⇌ 24 UDP + Palmitoyllipoteichoic acid (n=24), linked, glucose substituted in the cytosol. palmitoyl-lipoteichoic acid synthesis (n=24), linked, glucose substituted (EC 2.4.1.52), encoded by QYK21115.1.
- → DNA replication in the cytosol. DNA replication, encoded by QYK21091.1 or (QYK22095.1 and QYK21419.1 and QYK21198.1 and QYK20776.1 and QYK21649.1 and QYK21603.1 and QYK21024.1 and QYK20786.1 and QYK20950.1 and QYK21973.1 and QYK20855.1 and QYK21602.1 and QYK21420.1 and QYK20867.1 and QYK21779.1 and QYK20757.1) or QYK20999.1 or QYK21474.1.
- 0.00719528 Siroheme + 0.00719528 Calomide + 0.00309563 glycerol teichoic acid (n=45), linked, unsubstituted + 0.0251172 Phosphatidylglycerol dioctadecanoyl + 0.00719528 Sulfate + 0.0251172 phosphatidylethanolamine dioctadecanoyl + 0.0251172 Stearoylcardiolipin (B. subtilis) + 0.00309563 glycerol teichoic acid (n=45), linked, D-ala substituted + 0.00309563 tcam + 0.00719528 Ca2+ + 0.00309563 glycerol teichoic acid (n=45), linked, glucose substituted + 0.0116907 dGTP + 0.00719528 S-Adenosyl-L-methionine + 0.409331 Glycine + 0.176189 L-Phenylalanine + RNA transcription + Protein biosynthesis + 0.161028 L-Proline + 0.00719528 Mn2+ + 0.00719528 Tetrahydrofolate + 0.00719528 FAD + 0.0544956 L-Tryptophan + 0.0151845 TTP + 0.0424026 GTP + 0.11104 L-Tyrosine + 0.186842 L-Threonine + 0.00309563 Stearoyllipoteichoic acid (n=24), linked, unsubstituted + 0.267561 L-Alanine + 0.0261242 CTP + 0.00309563 Stearoyllipoteichoic acid (n=24), linked, glucose substituted + 0.261005 L-Glutamine + 41.2914 ATP + 0.00719528 NADP + 0.056954 L-Cysteine + 0.00719528 Fe2+ + 0.00719528 BIOT + 0.193398 L-Arginine + 0.00719528 Heme + 0.00719528 Putrescine + 0.34746 L-Leucine + 0.00719528 UDP-N-acetylglucosamine + 0.00719528 CoA + 0.00719528 ACP + 0.00719528 Spermidine + 0.00309563 Stearoyllipoteichoic acid (n=24), linked, N-acetyl-D-glucosamine + 0.148326 L-Aspartate + 0.00719528 TPP + 0.00719528 Mg + 0.00309563 Bactoprenyl diphosphate + 0.00719528 NAD + DNA replication + 0.261005 L-Glutamate + 0.00309563 Peptidoglycan polymer (n subunits) + 0.0151845 dATP + 0.00719528 FMN + 0.00719528 K+ + 0.216753 L-Serine + 0.00719528 GSH + 0.00719528 Zn2+ + 0.00719528 Menaquinone 8 + 0.307716 L-Valine + 0.148326 L-Asparagine + 41.257 H+ + 0.00309563 Stearoyllipoteichoic acid (n=24), linked, D-alanine substituted + 0.0819482 L-Histidine + 0.113498 L-Methionine + 0.00719528 Cl- + 0.0116907 dCTP + 0.00719528 Riboflavin + 0.270429 L-Isoleucine + 0.0282247 UTP + 0.00719528 5-Methyltetrahydrofolate + 0.00719528 fe3 + 0.323695 L-Lysine + 0.00719528 10-Formyltetrahydrofolate + 0.00719528 Ubiquinone-8 + 0.00719528 Co2+ + 0.00719528 Cu2+ + 0.00719528 Pyridoxal phosphate + 0.00719528 2-Demethylmenaquinone 8 → 0.00719528 Cobinamide + 0.00719528 Dimethylbenzimidazole + Biomass + 41.2498 Phosphate + 0.00719528 apo-ACP + 41.257 ADP + 0.0123825 Peptidoglycan polymer (n-1 subunits) + 45.354 H2O + 0.184897 PPi in the cytosol. biomass, no gene assigned.
- Peptidoglycan polymer (n-1 subunits) + Undecaprenyl-diphospho-N-acetylmuramoyl--N-acetylglucosamine-L-ala-D-glu-meso-2-6-diaminopimeloyl-D-ala-D-ala ⇌ Bactoprenyl diphosphate + Peptidoglycan polymer (n subunits) in the cytosol. Peptidoglycan subunit synthesis, encoded by QYK21286.1 or QYK21567.1 or QYK21578.1.
- Prenol-45n teichoic acid-glucose substituted + Peptidoglycan polymer (n-1 subunits) → H+ + Undecaprenylphosphate + glycerol teichoic acid (n=45), linked, glucose substituted in the cytosol. Teichoic acid (glucose substituted) export (EC 3.6.3.40), no gene assigned.
- Prenol-45n teichoic acid + Peptidoglycan polymer (n-1 subunits) → H+ + Undecaprenylphosphate + glycerol teichoic acid (n=45), linked, unsubstituted in the cytosol. Teichoic acid (unsubstituted) export (EC 3.6.3.40), no gene assigned.
- Prenol-45n teichoic acid-alanine substituted + Peptidoglycan polymer (n-1 subunits) → H+ + Undecaprenylphosphate + glycerol teichoic acid (n=45), linked, D-ala substituted in the cytosol. Teichoic acid (D-alanine substituted) export (EC 3.6.3.40), no gene assigned.
- H2O + gly-asp-L ⇌ L-Aspartate + Glycine in the cytosol. aminopeptidase (EC 3.4.13.18), encoded by QYK21052.1 or QYK21189.1.
- Gly-Phe + H2O ⇌ L-Phenylalanine + Glycine in the cytosol. Gly-Phe aminopeptidase (EC 3.4.11.2), encoded by QYK21052.1 or QYK21189.1.
- L-alanylglycine + H2O ⇌ L-Alanine + Glycine in the cytosol. aminopeptidase (EC 3.4.13.18), encoded by QYK21052.1 or QYK21189.1.
- Gly-Tyr + H2O ⇌ L-Tyrosine + Glycine in the cytosol. Gly-Try aminopeptidase (EC 3.4.11.2), encoded by QYK21052.1 or QYK21189.1.
- Gly-Gln + H2O ⇌ Glycine + L-Glutamine in the cytosol. aminopeptidase (EC 3.4.13.18), encoded by QYK21052.1 or QYK21189.1.
- Gly-Cys + H2O ⇌ Glycine + L-Cysteine in the cytosol. Gly-Cys aminopeptidase (EC 3.4.11.2), encoded by QYK21052.1 or QYK21189.1.
- gly-glu-L + H2O ⇌ L-Glutamate + Glycine in the cytosol. methionyl aminopeptidase, encoded by QYK21052.1 or QYK21189.1.
- 10-Formyltetrahydrofolate + ATP + L-Glutamate → 10-Formyl-THF-L-glutamate + ADP + Phosphate + H+ in the cytosol. 10-Formyltetrahydrofolate:L-glutamate ligase (ADP-forming) (EC 6.3.2.12, 6.3.2.17), encoded by (QYK21042.1 or QYK21714.1) and (QYK21042.1 or QYK21714.1).
- ala-L-glu-L + H2O ⇌ L-Glutamate + L-Alanine in the cytosol. methionyl aminopeptidase, encoded by QYK21052.1 or QYK21189.1.
- ala-L-Thr-L + H2O ⇌ L-Threonine + L-Alanine in the cytosol. methionyl aminopeptidase, encoded by QYK21052.1 or QYK21189.1.
- Ala-Gln + H2O ⇌ L-Alanine + L-Glutamine in the cytosol. aminopeptidase (EC 3.4.13.18), encoded by QYK21052.1 or QYK21189.1.
- ala-L-asp-L + H2O ⇌ L-Alanine + L-Aspartate in the cytosol. aminopeptidase (EC 3.4.13.18), encoded by QYK21052.1 or QYK21189.1.
- Ala-His + H2O ⇌ L-Alanine + L-Histidine in the cytosol. aminopeptidase (EC 3.4.13.18), encoded by QYK21052.1 or QYK21189.1.
- met-L-ala-L + H2O + H+ ⇌ L-Alanine + L-Methionine in the cytosol. methionyl aminopeptidase, encoded by QYK21052.1 or QYK21189.1.
- H2O + L-Methionine + trdox ⇌ L-Methionine (R)-S-oxide + trdrd in the cytosol. L-methionine:thioredoxin-disulfide S-oxidoreductase [L-methionine (R)-S-oxide-forming] (EC 1.8.4.14), encoded by QYK20758.1.
- H2S2O3 + O-Acetyl-L-serine + trdrd → Acetate + Sulfite + H+ + L-Cysteine + trdox in the cytosol. O3-acetyl-L-serine:thiosulfate 2-amino-2-carboxyethyltransferase (reducing, L-cysteine-forming) (EC 2.5.1.47, 2.5.1.49), encoded by QYK21684.1.
- Succinate + H+ + Cystathionine ⇌ L-Cysteine + O-Succinyl-L-homoserine in the cytosol. O-Succinyl-L-homoserine succinate-lyase (adding cysteine) (EC 2.5.1.48), encoded by QYK21671.1.
- Peptide-L-methionine + H2O + trdox ⇌ Peptide-L-methionine (R)-S-oxide + trdrd in the cytosol. peptide-methionine:thioredoxin-disulfide S-oxidoreductase (EC 1.8.4.12), encoded by QYK20895.1.
- Gly-Met + H2O ⇌ Glycine + L-Methionine in the cytosol. aminopeptidase (EC 3.4.13.18), encoded by QYK21052.1 or QYK21189.1.
- Gly-Leu + H2O ⇌ Glycine + L-Leucine in the cytosol. Gly-Leu aminopeptidase (EC 3.4.11.2), encoded by QYK21052.1 or QYK21189.1.
- gly-asn-L + H2O ⇌ Glycine + L-Asparagine in the cytosol. methionyl aminopeptidase, encoded by QYK21052.1 or QYK21189.1.
- 12-methyl-3-hydroxy-tetra-decanoyl-ACP ⇌ 12-methyl-trans-tetra-dec-2-enoyl-ACP + H2O in the cytosol. 12-methyl-3-hydroxy-tetra-decanoyl-ACP hydro-lyase (EC 4.2.1.0), encoded by QYK21705.1.
- LACT + H2O ⇌ D-Glucose + Galactose in the cytosol. Lactose galactohydrolase (EC 3.2.1.108, 3.2.1.23), encoded by QYK20928.1.
- Maltose + Maltohexaose ⇌ D-Glucose + Maltoheptaose in the cytosol. Amylomaltase (maltohexaose) (EC 2.4.1.25), encoded by QYK22180.1.
- Maltoheptaose + Phosphate ⇌ Glucose-1-phosphate + Maltohexaose in the cytosol. Maltodextrin phosphorylase (maltoheptaose), encoded by QYK22179.1.
- Maltopentaose + Phosphate ⇌ Glucose-1-phosphate + Maltotetraose in the cytosol. Maltodextrin phosphorylase (maltopentaose), encoded by QYK22179.1.
- Glycogen + Phosphate ⇌ glycogen(n-1) + Glucose-1-phosphate in the cytosol. 1,4-alpha-glucan-branching enzyme, encoded by QYK22179.1.
- Phosphate + Maltohexaose ⇌ Glucose-1-phosphate + Maltopentaose in the cytosol. Maltodextrin phosphorylase (maltohexaose), encoded by QYK22179.1.
- L-Serine + Homocysteine ⇌ Cystathionine + H2O in the cytosol. L-Serine hydro-lyase (adding homocysteine) (EC 4.2.1.22), encoded by QYK22067.1.
- S-Adenosyl-L-methionine + Tetrahydropteroyltri-L-glutamate → S-Adenosyl-homocysteine + 5-Methyltetrahydropteroyltri-L-glutamate + H+ in the cytosol. Methyltransferase (EC 2.1.1.-), encoded by QYK21374.1 or QYK22027.1.
- 1,2-Diacyl-sn-glycerol ditetradec-7-enoyl + ATP → 1,2-ditetradec-7-enoyl-sn-glycerol 3-phosphate + ADP in the cytosol. diacylglycerol kinase (n-C14:1) (EC 2.7.1.107), encoded by QYK21892.1.
- CTP + 1,2-ditetradec-7-enoyl-sn-glycerol 3-phosphate → CDP-1,2-ditetradec-7-enoylglycerol + PPi + H+ in the cytosol. CDP-diacylglycerol synthetase (n-C14:1) (EC 2.7.7.41), encoded by QYK21557.1.
- Glycerol-3-phosphate + CDP-1,2-ditetradec-7-enoylglycerol ⇌ Phosphatidylglycerophosphate ditetradec-7-enoyl + CMP in the cytosol. Phosphatidylglycerol synthase (n-C14:1) (EC 2.7.8.5), encoded by QYK21404.1.
- 1,2-Dianteisoheptadecanoyl-sn-glycerol + ATP ⇌ 1,2-dianteisoheptadecanoyl-sn-glycerol 3-phosphate + ADP in the cytosol. anteisoheptadecanoyl-Diacylglycerol kinase (EC 2.7.1.107), encoded by QYK21892.1.
- CTP + 1,2-dianteisoheptadecanoyl-sn-glycerol 3-phosphate → CDP-1,2-dianteisoheptadecanoylglycerol + PPi + H+ in the cytosol. anteisoheptadecanoyl-phosphatidate cytidylyltransferase (EC 2.7.7.41), encoded by QYK21557.1.
- Glycerol-3-phosphate + CDP-1,2-dianteisoheptadecanoylglycerol ⇌ Dianteisoheptadecanoylphosphatidylglycerophosphate + CMP in the cytosol. anteisoheptadecanoyl-CDPdiacylglycerol:sn-glycerol-3-phosphate 3-phosphatidyltransferase (EC 2.7.8.5), encoded by QYK21404.1.
- Octodecanoyl-ACP + CoA + H+ ⇌ strcoa + ACP in the cytosol. stearyl-ACP:[acyl-carrier-protein] transferase (EC 2.3.1.3), encoded by QYK20819.1.
- hexadecenoate + ATP + ACP → Hexadecenoyl-ACP + PPi + AMP + 2 H+ in the cytosol. acyl-[acyl-carrier-protein] synthetase  (n-C16:1) (EC 6.2.1.20), encoded by QYK21448.1 or QYK21699.1.
- ATP + ddca + ACP → PPi + AMP + H+ + Dodecanoyl-ACP in the cytosol. laurate-[acyl-carrier-protein] ligase (EC 6.2.1.20), encoded by QYK21448.1 or QYK21699.1.
- Glycerol-3-phosphate + Dodecanoyl-ACP → 1-dodecanoyl-sn-glycerol 3-phosphate + ACP in the cytosol. glycerol-3-phosphate acyltransferase (C12:0) (EC 2.3.1.15), encoded by QYK21448.1 or QYK21699.1.
- tetradecenoate + ATP + ACP → PPi + AMP + 2 H+ + Tetradecenoyl-ACP in the cytosol. acyl-[acyl-carrier-protein] synthetase  (n-C14:1) (EC 6.2.1.20), encoded by QYK21448.1 or QYK21699.1.
- Tetradecenoyl-ACP + 2 H+ + Glycerol-3-phosphate → 1-tetradec-7-enoyl-sn-glycerol 3-phosphate + ACP in the cytosol. glycerol-3-phosphate acyltransferase (C14:1) (EC 2.3.1.15), encoded by QYK21448.1 or QYK21699.1.
- 7-methyl-3-hydroxy-octanoyl-ACP ⇌ 7-methyl-trans-oct-2-enoyl-ACP + H2O in the cytosol. 7-methyl-3-hydroxy-octanoyl-ACP hydro-lyase (EC 4.2.1.0), encoded by QYK21705.1.
- TTP + NAD → dTDP + NADP + H+ in the cytosol. NAD kinase (dTTP) (EC 2.7.1.23), encoded by QYK20971.1.
- 24 UDP-N-acetylglucosamine + Palmitoyllipoteichoic acid (n=24), linked, unsubstituted ⇌ Palmitoyllipoteichoic acid (n=24), linked, N-acetyl-D-glucosamine + 24 UDP in the cytosol. palmitoyl-lipoteichoic acid synthesis (n=24), linked, N-acetylglucosamine substituted (EC 2.7.8.-), encoded by QYK21539.1.
- gly-pro-L + H2O → L-Proline + Glycine in the cytosol. methionyl aminopeptidase, encoded by QYK21052.1 or QYK21189.1.
- L-Lactate + Ubiquinone-8 → Ubiquinol-8 + Pyruvate in the cytosol. lactate oxidation (EC 1.1.2.3), encoded by QYK21915.1 or QYK20856.1.
- UTP + Pyruvate → UDP + Phosphoenolpyruvate + H+ in the cytosol. UTP:pyruvate 2-O-phosphotransferase (EC 2.7.1.40), encoded by QYK20774.1.
- Pyruvate + CTP → Phosphoenolpyruvate + H+ + CDP in the cytosol. CTP:pyruvate 2-O-phosphotransferase (EC 2.7.1.40), encoded by QYK20774.1.
- 1,2-Diisopentadecanoyl-sn-glycerol + ATP ⇌ 1,2-diisopentadecanoyl-sn-glycerol 3-phosphate + ADP in the cytosol. isopentadecanoyl-Diacylglycerol kinase (EC 2.7.1.107), encoded by QYK21892.1.
- CTP + 1,2-diisopentadecanoyl-sn-glycerol 3-phosphate → PPi + H+ + CDP-1,2-diisopentadecanoylglycerol in the cytosol. isopentadecanoyl-phosphatidate cytidylyltransferase (EC 2.7.7.41), encoded by QYK21557.1.
- Glycerol-3-phosphate + CDP-1,2-diisopentadecanoylglycerol ⇌ Diisopentadecanoylphosphatidylglycerophosphate + CMP in the cytosol. isopentadecanoyl-CDPdiacylglycerol:sn-glycerol-3-phosphate 3-phosphatidyltransferase (EC 2.7.8.5), encoded by QYK21404.1.
- Anteisopentadecanoyllipoteichoic acid (n=24), linked, unsubstituted + 24 UDP-N-acetylglucosamine ⇌ Anteisopentadecanoyllipoteichoic acid (n=24), linked, N-acetyl-D-glucosamine + 24 UDP in the cytosol. anteisopentadecanoyl-lipoteichoic acid synthesis (n=24), linked, N-acetylglucosamine substituted (EC 2.7.8.-), encoded by QYK21539.1.
- 1,2-Diacyl-sn-glycerol dioctadec-11-enoyl + ATP ⇌ 1,2-dioctadec-11-enoyl-sn-glycerol 3-phosphate + ADP in the cytosol. diacylglycerol kinase (n-C18:1) (EC 2.7.1.107), encoded by QYK21892.1.
- CTP + 1,2-dioctadec-11-enoyl-sn-glycerol 3-phosphate → PPi + H+ + CDP-1,2-dioctadec-11-enoylglycerol in the cytosol. CDP-diacylglycerol synthetase (n-C18:1) (EC 2.7.7.41), encoded by QYK21557.1.
- CDP-1,2-dioctadec-11-enoylglycerol + Glycerol-3-phosphate ⇌ Phosphatidylglycerophosphate dioctadec-11-enoyl + CMP in the cytosol. Phosphatidylglycerol synthase (n-C18:1) (EC 2.7.8.5), encoded by QYK21404.1.
- 1,2-Diacyl-sn-glycerol dihexadecanoyl + ATP → 1,2-dihexadecanoyl-sn-glycerol 3-phosphate + ADP in the cytosol. diacylglycerol kinase (n-C16:0) (EC 2.7.1.107), encoded by QYK21892.1.
- CTP + 1,2-dihexadecanoyl-sn-glycerol 3-phosphate → PPi + H+ + CDP-1,2-dihexadecanoylglycerol in the cytosol. CDP-diacylglycerol synthetase (n-C16:0) (EC 2.7.7.41), encoded by QYK21557.1.
- CDP-1,2-dihexadecanoylglycerol + Glycerol-3-phosphate ⇌ Phosphatidylglycerophosphate dihexadecanoyl + CMP in the cytosol. Phosphatidylglycerol synthase (n-C16:0) (EC 2.7.8.5), encoded by QYK21404.1.
- Undecaprenyl-diphospho-N-acetylmuramoyl-(N-acetylglucosamine)-L-alanyl-D-glutamyl-L-lysyl-D-alanyl-D-alanine + ATP + NH3 → Undecaprenyl-diphospho-N-acetylmuramoyl-(N-acetylglucosamine)-L-alanyl-D-glutaminyl-L-lysyl-D-alanyl-D-alanine + ADP + Phosphate + H+ in the cytosol. Undecaprenyl-diphospho-N-acetylmuramoyl-(N-acetylglucosamine)- (EC 6.3.1.2), encoded by QYK21217.1.
- H+ + dATP + GMP ⇌ GDP + dADP in the cytosol. guanylate kinase (GMP:dATP), encoded by QYK20952.1.
- 6-methyl-3-hydroxy-octanoyl-ACP ⇌ 6-methyl-trans-oct-2-enoyl-ACP + H2O in the cytosol. 6-methyl-3-hydroxy-octanoyl-ACP hydro-lyase (EC 4.2.1.0), encoded by QYK21705.1.
- → RNA transcription in the cytosol. RNA transcription, encoded by (QYK21285.1 or QYK21284.1) and QYK21243.1 and QYK20868.1 and QYK20998.1 and QYK20743.1 and QYK21318.1 and (QYK21285.1 or QYK21284.1) and QYK21663.1 and QYK20744.1.
- two linked disacharide pentapeptide and tetrapeptide murein units (uncrosslinked, middle of chain) + H2O ⇌ D-Alanine + two linked disacharide tetrapeptide murein units (uncrosslinked, middle of chain) in the cytosol. murein D,D-carboxypeptidase (murein5p4p) (periplasm) (EC 3.4.16.4), encoded by QYK21483.1 or QYK21502.1.
- 24 D-Alanine + Myristoyllipoteichoic acid (n=24), linked, unsubstituted + 24 ATP → Myristoyllipoteichoic acid (n=24), linked, D-alanine substituted + 24 PPi + 24 AMP + 50 H+ in the cytosol. myristoyl-lipoteichoic acid synthesis (n=24), unlinked, D-alanine substituted, encoded by QYK22011.1.
- Isopentadecanoyllipoteichoic acid (n=24), linked, unsubstituted + 24 ATP + 24 D-Alanine → Isopentadecanoyllipoteichoic acid (n=24), linked, D-alanine substituted + 24 PPi + 24 AMP + 48 H+ in the cytosol. isopentadecanoyl-lipoteichoic acid synthesis (n=24), unlinked, D-alanine substituted, encoded by QYK22011.1.
- Isotetradecanoyllipoteichoic acid (n=24), linked, unsubstituted + 24 ATP + 24 D-Alanine → Isotetradecanoyllipoteichoic acid (n=24), linked, D-alanine substituted + 24 PPi + 24 AMP + 48 H+ in the cytosol. isotetradecanoyl-lipoteichoic acid synthesis (n=24), unlinked, D-alanine substituted, encoded by QYK22011.1.
- 24 ATP + 24 D-Alanine + Palmitoyllipoteichoic acid (n=24), linked, unsubstituted → Palmitoyllipoteichoic acid (n=24), linked, D-alanine substituted + 24 PPi + 24 AMP + 48 H+ in the cytosol. palmitoyl-lipoteichoic acid synthesis (n=24), unlinked, D-alanine substituted, encoded by QYK22011.1.
- Isohexadecanoyllipoteichoic acid (n=24), linked, unsubstituted + 24 ATP + 24 D-Alanine → Isohexadecanoyllipoteichoic acid (n=24), linked, D-alanine substituted + 24 PPi + 24 AMP + 48 H+ in the cytosol. isohexadecanoyl-lipoteichoic acid synthesis (n=24), unlinked, D-alanine substituted, encoded by QYK22011.1.
- 24 ATP + 24 D-Alanine + Anteisopentadecanoyllipoteichoic acid (n=24), linked, unsubstituted → Anteisopentadecanoyllipoteichoic acid (n=24), linked, D-alanine substituted + 24 PPi + 24 AMP + 47 H+ in the cytosol. anteisopentadecanoyl-lipoteichoic acid synthesis (n=24), unlinked, D-alanine substituted, encoded by QYK22011.1.
- 45 ATP + 45 D-Alanine + Prenol-45n teichoic acid → Prenol-45n teichoic acid-alanine substituted + 45 PPi + 45 AMP + 90 H+ in the cytosol. D-alanine-poly(phosphoribitol) ligase (EC 6.1.1.13), encoded by QYK22009.1 and QYK22011.1 and QYK22008.1.
- Isoheptadecanoyllipoteichoic acid (n=24), linked, unsubstituted + 24 ATP + 24 D-Alanine → Isoheptadecanoyllipoteichoic acid (n=24), linked, D-alanine substituted + 24 PPi + 24 AMP + 48 H+ in the cytosol. isoheptadecanoyl-lipoteichoic acid synthesis (n=24), unlinked, D-alanine substituted, encoded by QYK22011.1.
- two disacharide linked murein units, pentapeptide crosslinked tetrapeptide (A2pm->D-ala) (middle of chain) + H2O ⇌ D-Alanine + two disacharide linked murein units, tetrapeptide corsslinked tetrapeptide (A2pm->D-ala) (middle of chain) in the cytosol. murein D,D-carboxypeptidase (murein5px4p) (periplasm) (EC 3.4.16.4), encoded by QYK21483.1 or QYK21502.1.
- Anteisoheptadecanoyllipoteichoic acid (n=24), linked, unsubstituted + 24 ATP + 24 D-Alanine → Anteisoheptadecanoyllipoteichoic acid (n=24), linked, D-alanine substituted + 24 PPi + 24 AMP + 48 H+ in the cytosol. anteisoheptadecanoyl-lipoteichoic acid synthesis (n=24), unlinked, D-alanine substituted, encoded by QYK22011.1.
- 24 ATP + 24 D-Alanine + Stearoyllipoteichoic acid (n=24), linked, unsubstituted → Stearoyllipoteichoic acid (n=24), linked, D-alanine substituted + 24 PPi + 24 AMP + 48 H+ in the cytosol. stearoyl-lipoteichoic acid synthesis (n=24), unlinked, D-alanine substituted, encoded by QYK22011.1.
- two disacharide linked murein units, tetrapeptide corsslinked tetrapeptide (A2pm->D-ala) (middle of chain) + H2O ⇌ two linked disacharide tetrapeptide murein units (uncrosslinked, middle of chain) in the cytosol. murein D,D-endopeptidase (murein4px4p) (periplasm), encoded by QYK21483.1 or QYK21502.1.
- (R)-3-hydroxy-cis-vacc-11-enoyl-[acyl-carrier protein] ⇌ trans-3-cis-11-vacceoyl-[acyl-carrier protein] + H2O in the cytosol. 3-hydroxyacyl-[acyl-carrier-protein] dehydratase (n-C18:1) (EC 4.2.1.61), encoded by QYK21705.1.
- Ala-Leu + H2O → L-Alanine + L-Leucine in the cytosol. aminopeptidase (EC 3.4.13.18), encoded by QYK21052.1 or QYK21189.1.
- 24 UDP-glucose + Myristoyllipoteichoic acid (n=24), linked, unsubstituted ⇌ Myristoyllipoteichoic acid (n=24), linked, glucose substituted + 24 UDP in the cytosol. myristoyl-lipoteichoic acid synthesis (n=24), linked, glucose substituted (EC 2.4.1.52), encoded by QYK21115.1.
- → Protein biosynthesis in the cytosol. Protein biosynthesis, encoded by (QYK21373.1 and QYK21949.1 and QYK21746.1 and QYK21790.1 and QYK21197.1 and QYK21487.1 and QYK21807.1 and QYK21341.1 and QYK21721.1 and QYK21326.1 and QYK21328.1 and QYK21478.1 and QYK21000.1 and QYK21331.1 and QYK20720.1 and QYK21848.1 and QYK21320.1 and QYK21496.1 and QYK21371.1 and QYK21337.1 and QYK21375.1 and QYK20721.1 and QYK21340.1 and QYK21345.1 and QYK21113.1 and QYK21495.1 and QYK21344.1 and QYK21767.1 and QYK21287.1 and QYK21462.1 and QYK21334.1 and QYK21112.1 and QYK21240.1 and QYK21394.1 and QYK21411.1 and QYK21342.1 and QYK21114.1 and QYK21332.1 and QYK21992.1 and QYK21325.1 and QYK20761.1 and QYK21343.1 and QYK21573.1 and (QYK21896.1 or QYK21568.1 or QYK21376.1) and QYK21752.1 and QYK21338.1 and QYK20949.1 and QYK22038.1 and QYK21335.1 and QYK21044.1 and QYK21247.1 and QYK21329.1 and QYK21789.1 and QYK22048.1 and QYK21330.1 and QYK21199.1 and QYK21321.1 and QYK21223.1 and QYK20864.1 and QYK21531.1 and QYK21327.1 and QYK21317.1 and QYK21391.1 and QYK21246.1 and QYK21994.1 and QYK21361.1 and QYK21224.1 and QYK20866.1 and QYK21319.1 and QYK21339.1 and QYK21651.1 and QYK21336.1 and QYK21720.1 and QYK21333.1) or QYK21808.1 or QYK21429.1 or QYK21248.1.
- GDP-L-rhamnose + NADP ⇌ GDP-4-oxo-L-rhamnose + NADPH + H+ in the cytosol. dTDP-6-deoxy-L-mannose:NADP+ 4-oxidoreductase (EC 1.1.1.133), encoded by QYK20994.1.
- 1,2-Diisohexadecanoyl-sn-glycerol + ATP → ADP + 1,2-diisohexadecanoyl-sn-glycerol 3-phosphate in the cytosol. isohexadecanoyl-Diacylglycerol kinase (EC 2.7.1.107), encoded by QYK21892.1.
- 1,2-diisohexadecanoyl-sn-glycerol 3-phosphate + CTP → CDP-1,2-diisohexadecanoylglycerol + PPi + H+ in the cytosol. isohexadecanoyl-phosphatidate cytidylyltransferase (EC 2.7.7.41), encoded by QYK21557.1.
- Glycerol-3-phosphate + CDP-1,2-diisohexadecanoylglycerol ⇌ Diisohexadecanoylphosphatidylglycerophosphate + CMP in the cytosol. isohexadecanoyl-CDPdiacylglycerol:sn-glycerol-3-phosphate 3-phosphatidyltransferase (EC 2.7.8.5), encoded by QYK21404.1.
- 1,2-Diacyl-sn-glycerol dioctadecanoyl + ATP → ADP + 1,2-dioctadecanoyl-sn-glycerol 3-phosphate in the cytosol. diacylglycerol kinase (n-C18:0) (EC 2.7.1.107), encoded by QYK21892.1.
- 1,2-dioctadecanoyl-sn-glycerol 3-phosphate + CTP → CDP-1,2-dioctadecanoylglycerol + PPi + H+ in the cytosol. CDP-diacylglycerol synthetase (n-C18:0) (EC 2.7.7.41), encoded by QYK21557.1.
- Glycerol-3-phosphate + CDP-1,2-dioctadecanoylglycerol ⇌ Phosphatidylglycerophosphate dioctadecanoyl + CMP in the cytosol. Phosphatidylglycerol synthase (n-C18:0) (EC 2.7.8.5), encoded by QYK21404.1.
- H2O + Phosphatidylglycerophosphate dioctadecanoyl → Phosphate + H+ + Phosphatidylglycerol dioctadecanoyl in the cytosol. phosphatidylglycerol phosphate phosphatase (n-C18:0) (EC 3.1.3.27), no gene assigned.
- 2 Phosphatidylglycerol dioctadecanoyl → Glycerol + Stearoylcardiolipin (B. subtilis) in the cytosol. stearoyl-cardiolipin synthase, no gene assigned.
- L-Serine + CDP-1,2-dioctadecanoylglycerol → CMP + 2 H+ + phosphatidylserine dioctadecanoyl in the cytosol. Phosphatidylserine syntase (n-C18:0) (EC 2.7.8.8), no gene assigned.
- phosphatidylserine dioctadecanoyl + 2 H+ → CO2 + phosphatidylethanolamine dioctadecanoyl in the cytosol. Phosphatidylserine decarboxylase (n-C18:0) (EC 4.1.1.65), no gene assigned.
- NADH + H2O2 + H+ → 2 H2O + NAD in the cytosol. NADH:hydrogen-peroxide oxidoreductase (EC 1.11.1.1), encoded by QYK20857.1.
- H2O + 1,3-Bisphospho-D-glycerate → Phosphate + H+ + 3-Phosphoglycerate in the cytosol. 3-Phospho-D-glyceroyl phosphate phosphohydrolase (EC 3.6.1.7), encoded by QYK21590.1.
- D-Fructose + ATP → ADP + H+ + D-fructose-6-phosphate in the cytosol. ATP:D-fructose 6-phosphotransferase (EC 2.7.1.1, 2.7.1.4), encoded by QYK21181.1.
- D-mannose-6-phosphate ⇌ D-fructose-6-phosphate in the cytosol. D-mannose-6-phosphate aldose-ketose-isomerase (EC 5.3.1.8), encoded by QYK21180.1.
- D-glucose-6-phosphate ⇌ D-fructose-6-phosphate in the cytosol. D-glucose-6-phosphate aldose-ketose-isomerase (EC 5.3.1.9), encoded by QYK21553.1.
- H2O + Arbutin-6P ⇌ D-glucose-6-phosphate + Quinol in the cytosol. Arbutin 6-phosphate glucohydrolase (EC 3.2.1.86), encoded by QYK22251.1 or QYK20689.1.
- 13-methyl-3-hydroxy-tetra-decanoyl-ACP ⇌ 13-methyl-trans-tetra-dec-2-enoyl-ACP + H2O in the cytosol. 13-methyl-3-hydroxy-tetra-decanoyl-ACP hydro-lyase (EC 4.2.1.0), encoded by QYK21705.1.
- H2O + Salicin-6P → D-glucose-6-phosphate + Saligenin in the cytosol. 6-phospho-beta-glucosidase, encoded by QYK22251.1 or QYK20689.1.
- 1,2-Diisoheptadecanoyl-sn-glycerol + ATP ⇌ 1,2-diisoheptadecanoyl-sn-glycerol 3-phosphate + ADP in the cytosol. isoheptadecanoyl-Diacylglycerol kinase (EC 2.7.1.107), encoded by QYK21892.1.
- CTP + 1,2-diisoheptadecanoyl-sn-glycerol 3-phosphate → PPi + H+ + CDP-1,2-diisoheptadecanoylglycerol in the cytosol. isoheptadecanoyl-phosphatidate cytidylyltransferase (EC 2.7.7.41), encoded by QYK21557.1.
- CDP-1,2-diisoheptadecanoylglycerol + Glycerol-3-phosphate ⇌ Diisoheptadecanoylphosphatidylglycerophosphate + CMP in the cytosol. isoheptadecanoyl-CDPdiacylglycerol:sn-glycerol-3-phosphate 3-phosphatidyltransferase (EC 2.7.8.5), encoded by QYK21404.1.
- R-3-Hydroxyoctadecanoyl-acyl-carrierprotein- ⇌ trans-octadec-2-enoyl-[acyl-carrier protein] + H2O in the cytosol. 3-hydroxyacyl-[acyl-carrier-protein] dehydratase (n-C18:0) (EC 4.2.1.61), encoded by QYK21705.1.
- hexadecanoyl-acp + Malonyl-acyl-carrierprotein- → CO2 + ACP + 3-Oxooctodecanoyl-ACP in the cytosol. 3-Oxooctodecanoyl-ACP:malonyl-[acyl-carrier-protein] C-acyltransferase (decarboxylating) (EC 2.3.1.0), encoded by QYK21703.1.
- 3-Oxooctodecanoyl-ACP + NADPH + H+ ⇌ 3-Hydroxyoctodecanoyl-ACP + NADP in the cytosol. 3-Hydroxyoctodecanoyl-ACP:NADP+ oxidoreductase (EC 1.1.1.0), encoded by QYK21702.1.
- 3-Hydroxyoctodecanoyl-ACP ⇌ trans-Octodec-2-enoyl-ACP + H2O in the cytosol. trans-Octodec-2-enoyl-ACP hydro-lyase (EC 4.2.1.0), encoded by QYK21705.1.
- 24 UDP-N-acetylglucosamine + Isopentadecanoyllipoteichoic acid (n=24), linked, unsubstituted ⇌ Isopentadecanoyllipoteichoic acid (n=24), linked, N-acetyl-D-glucosamine + 24 UDP in the cytosol. isopentadecanoyl-lipoteichoic acid synthesis (n=24), linked, N-acetylglucosamine substituted (EC 2.7.8.-), encoded by QYK21539.1.
- 1,2-Dianteisopentadecanoyl-sn-glycerol + ATP ⇌ ADP + 1,2-dianteisopentadecanoyl-sn-glycerol 3-phosphate in the cytosol. anteisopentadecanoyl-Diacylglycerol kinase (EC 2.7.1.107), encoded by QYK21892.1.
- 1,2-dianteisopentadecanoyl-sn-glycerol 3-phosphate + CTP → PPi + H+ + CDP-1,2-dianteisopentadecanoylglycerol in the cytosol. anteisopentadecanoyl-phosphatidate cytidylyltransferase (EC 2.7.7.41), encoded by QYK21557.1.
- CDP-1,2-dianteisopentadecanoylglycerol + Glycerol-3-phosphate ⇌ Dianteisopentadecanoylphosphatidylglycerophosphate + CMP in the cytosol. anteisopentadecanoyl-CDPdiacylglycerol:sn-glycerol-3-phosphate 3-phosphatidyltransferase (EC 2.7.8.5), encoded by QYK21404.1.
- 9-methyl-3-hydroxy-decanoyl-ACP ⇌ 9-methyl-trans-dec-2-enoyl-ACP + H2O in the cytosol. 9-methyl-3-hydroxy-decanoyl-ACP hydro-lyase (EC 4.2.1.0), encoded by QYK21705.1.
- 24 UDP-glucose + Isotetradecanoyllipoteichoic acid (n=24), linked, unsubstituted ⇌ Isotetradecanoyllipoteichoic acid (n=24), linked, glucose substituted + 24 UDP in the cytosol. isotetradecanoyl-lipoteichoic acid synthesis (n=24), linked, glucose substituted (EC 2.4.1.52), encoded by QYK21115.1.
- 24 UDP-glucose + Isohexadecanoyllipoteichoic acid (n=24), linked, unsubstituted ⇌ Isohexadecanoyllipoteichoic acid (n=24), linked, glucose substituted + 24 UDP in the cytosol. isohexadecanoyl-lipoteichoic acid synthesis (n=24), linked, glucose substituted (EC 2.4.1.52), encoded by QYK21115.1.
- NAD + Dihydrolipoamide ⇌ NADH + H+ + Lipoamide in the cytosol. Dihydrolipoamide:NAD+ oxidoreductase (EC 1.8.1.4), encoded by QYK22190.1 or QYK21831.1.
- 24 UDP-N-acetylglucosamine + Isohexadecanoyllipoteichoic acid (n=24), linked, unsubstituted ⇌ Isohexadecanoyllipoteichoic acid (n=24), linked, N-acetyl-D-glucosamine + 24 UDP in the cytosol. isohexadecanoyl-lipoteichoic acid synthesis (n=24), linked, N-acetylglucosamine substituted (EC 2.7.8.-), encoded by QYK21539.1.
- three disacharide linked murein units (tetrapeptide crosslinked tetrapeptide (A2pm->D-ala) & tetrapeptide corsslinked tetrapeptide (A2pm->D-ala)) (middle of chain) + H2O ⇌ three disacharide linked murein units (tetrapeptide crosslinked tetrapeptide (A2pm->D-ala), one uncrosslinked tetrapaptide) (middle of chain) in the cytosol. murein D,D-endopeptidase (murein4px4px4p) (periplasm), encoded by QYK21483.1 or QYK21502.1.
- 1,2-Diacyl-sn-glycerol didodecanoyl + ATP → ADP + 1,2-didodecanoyl-sn-glycerol 3-phosphate in the cytosol. diacylglycerol kinase (n-C12:0) (EC 2.7.1.107), encoded by QYK21892.1.
- 1,2-didodecanoyl-sn-glycerol 3-phosphate + CTP → CDP-1,2-didodecanoylglycerol + PPi + H+ in the cytosol. CDP-diacylglycerol synthetase (n-C12:0) (EC 2.7.7.41), encoded by QYK21557.1.
- Glycerol-3-phosphate + CDP-1,2-didodecanoylglycerol ⇌ Phosphatidylglycerophosphate didodecanoyl + CMP in the cytosol. Phosphatidylglycerol synthase (n-C12:0) (EC 2.7.8.5), encoded by QYK21404.1.
- Palmitoyl-ACP + 2 H+ + Glycerol-3-phosphate → 1-hexadecanoyl-sn-glycerol 3-phosphate + ACP in the cytosol. glycerol-3-phosphate acyltransferase (C16:0) (EC 2.3.1.15), encoded by QYK21448.1 or QYK21699.1.
- cellobiose 6-phoshate + H2O → D-Glucose + D-glucose-6-phosphate in the cytosol. 6-phospho-beta-D-glucosyl-(1->4)-D-glucose 6-phosphoglucohydrolase (EC 3.2.1.86), encoded by QYK22251.1 or QYK20689.1.
- ATP + NH3 + Undecaprenyl-diphospho-N-acetylmuramoyl--N-acetylglucosamine-L-ala-D-glu-meso-2-6-diaminopimeloyl-D-ala-D-ala → Undecaprenyl-diphospho-N-acetylmuramoyl-(N-acetylglucosamine)-L-alanyl-D-glutaminyl-meso-2,6-diaminopimeloyl-D-alanyl-D-alanine + ADP + Phosphate + H+ in the cytosol. Undecaprenyl-diphospho-N-acetylmuramoyl-(N-acetylglucosamine)- (EC 6.3.1.2), encoded by QYK21217.1.
- Triphosphate + AMP ⇌ ADP + PPi in the cytosol. adenylate kinase (Inorganic triphosphate), encoded by QYK21323.1.
- (R)-3-hydroxy-cis-myristol-7-eoyl-[acyl-carrier protein] ⇌ trans-3-cis-7-myristoleoyl-[acyl-carrier protein] + H2O in the cytosol. 3-hydroxyacyl-[acyl-carrier-protein] dehydratase (n-C14:1) (EC 4.2.1.61), encoded by QYK21705.1.
- Acetamide + H2O → NH3 + Acetate in the cytosol. Acetamide amidohydrolase (EC 3.5.1.4), encoded by QYK21755.1.
- 24 UDP-N-acetylglucosamine + Myristoyllipoteichoic acid (n=24), linked, unsubstituted ⇌ Myristoyllipoteichoic acid (n=24), linked, N-acetyl-D-glucosamine + 24 UDP in the cytosol. myristoyl-lipoteichoic acid synthesis (n=24), linked, N-acetylglucosamine substituted (EC 2.7.8.-), encoded by QYK21539.1.
- 1,2-Diisotetradecanoyl-sn-glycerol + ATP ⇌ ADP + 1,2-diisotetradecanoyl-sn-glycerol 3-phosphate in the cytosol. isotetradecanoyl-Diacylglycerol kinase (EC 2.7.1.107), encoded by QYK21892.1.
- 1,2-diisotetradecanoyl-sn-glycerol 3-phosphate + CTP → CDP-1,2-diisotetradecanoylglycerol + PPi + H+ in the cytosol. isotetradecanoyl-phosphatidate cytidylyltransferase (EC 2.7.7.41), encoded by QYK21557.1.
- Glycerol-3-phosphate + CDP-1,2-diisotetradecanoylglycerol ⇌ Diisotetradecanoylphosphatidylglycerophosphate + CMP in the cytosol. isotetradecanoyl-CDPdiacylglycerol:sn-glycerol-3-phosphate 3-phosphatidyltransferase (EC 2.7.8.5), encoded by QYK21404.1.
- 24 UDP-N-acetylglucosamine + Isotetradecanoyllipoteichoic acid (n=24), linked, unsubstituted ⇌ Isotetradecanoyllipoteichoic acid (n=24), linked, N-acetyl-D-glucosamine + 24 UDP in the cytosol. isotetradecanoyl-lipoteichoic acid synthesis (n=24), linked, N-acetylglucosamine substituted (EC 2.7.8.-), encoded by QYK21539.1.
- 1,2-Diacyl-sn-glycerol ditetradecanoyl + ATP → ADP + 1,2-ditetradecanoyl-sn-glycerol 3-phosphate in the cytosol. diacylglycerol kinase (n-C14:0) (EC 2.7.1.107), encoded by QYK21892.1.
- 1,2-ditetradecanoyl-sn-glycerol 3-phosphate + CTP → PPi + H+ + CDP-1,2-ditetradecanoylglycerol in the cytosol. CDP-diacylglycerol synthetase (n-C14:0) (EC 2.7.7.41), encoded by QYK21557.1.
- CDP-1,2-ditetradecanoylglycerol + Glycerol-3-phosphate ⇌ Phosphatidylglycerophosphate ditetradecanoyl + CMP in the cytosol. Phosphatidylglycerol synthase (n-C14:0) (EC 2.7.8.5), encoded by QYK21404.1.
- 2-Oxobutyrate + 2-Hydroxyethyl-ThPP ⇌ TPP + 2-Aceto-2-hydroxybutanoate in the cytosol. (S)-2-Aceto-2-hydroxybutanoate pyruvate-lyase (carboxylating) (EC 2.2.1.6), encoded by QYK21289.1 and QYK21290.1.
- 1,2-Diacyl-sn-glycerol dihexadec-9-enoyl + ATP → ADP + 1,2-dihexadec-9-enoyl-sn-glycerol 3-phosphate in the cytosol. diacylglycerol kinase (n-C16:1) (EC 2.7.1.107), encoded by QYK21892.1.
- 1,2-dihexadec-9-enoyl-sn-glycerol 3-phosphate + CTP → CDP-1,2-dihexadec-9-enoylglycerol + PPi + H+ in the cytosol. CDP-diacylglycerol synthetase (n-C16:1) (EC 2.7.7.41), encoded by QYK21557.1.
- Glycerol-3-phosphate + CDP-1,2-dihexadec-9-enoylglycerol ⇌ Phosphatidylglycerophosphate dihexadec-9-enoyl + CMP in the cytosol. Phosphatidylglycerol synthase (n-C16:1) (EC 2.7.8.5), encoded by QYK21404.1.
- 5-Hydroxyisourate + H2O → CO2 + H+ + (R)-Allantoin in the cytosol. rxn04132, no gene assigned.
- H2O + 5-Hydroxyisourate → Allantoin + CO2 + H+ in the cytosol. rxn04133, no gene assigned.
- Glyoxalate + NH3 → Iminoglycine + H2O in the cytosol. RXN-13329, no gene assigned.
- Enterobactin + fe3 → Fe-enterochlin in the extracellular space. enterobactin Fe(III) binding (spontaneous), no gene assigned.
- all-trans-Heptaprenyl diphosphate + Isopentenyldiphosphate → Farnesylfarnesylgeraniol + PPi + H+ in the cytosol. rxn12008 (EC 2.5.1.-), no gene assigned.
- Succinylbenzoyl-CoA → CoA + 1-4-Dihydroxy-2-naphthoate in the cytosol. O-Succinylbenzoyl-CoA 1,4-dihydroxy-2-naphthoate-lyase (EC 4.1.3.36), no gene assigned.
- 30 UDP-N-acetyl-D-galactosamine + H2O + 30 UDP-glucose → 30 UDP + 30 H+ + 30 UMP + tcam in the cytosol. TECA4S, no gene assigned.
- UDP-glucose + 1,2-Diacyl-sn-glycerol dioctadecanoyl → Monoglucosyl-1,2 distearoylglycerol + UDP in the cytosol. stearoyl-UDP-glucosyltransferase (monoglucosyl), no gene assigned.
- UDP-glucose + Monoglucosyl-1,2 distearoylglycerol → UDP + Diglucosyl-1,2 distearoylglycerol in the cytosol. stearoyl-UDP-glucosyltransferase (diglucosyl), no gene assigned.
- 24 CDPglycerol + Diglucosyl-1,2 distearoylglycerol → 24 CMP + 24 H+ + Stearoyllipoteichoic acid (n=24), linked, unsubstituted in the cytosol. stearoyl-lipoteichoic acid synthesis (n=24), linked, unsubstituted (EC 2.7.8.12), no gene assigned.
- Stearoyllipoteichoic acid (n=24), linked, unsubstituted + 24 UDP-N-acetylglucosamine ⇌ Stearoyllipoteichoic acid (n=24), linked, N-acetyl-D-glucosamine + 24 UDP in the cytosol. stearoyl-lipoteichoic acid synthesis (n=24), linked, N-acetylglucosamine substituted (EC 2.7.8.-), encoded by QYK21539.1.
- 24 UDP-glucose + Stearoyllipoteichoic acid (n=24), linked, unsubstituted ⇌ Stearoyllipoteichoic acid (n=24), linked, glucose substituted + 24 UDP in the cytosol. stearoyl-lipoteichoic acid synthesis (n=24), linked, glucose substituted (EC 2.4.1.52), encoded by QYK21115.1.
- H2O + Adenosine 3-5-bisphosphate → Phosphate + AMP in the cytosol. Adenosine 3',5'-bisphosphate 3'-phosphohydrolase (EC 3.1.3.7), no gene assigned.
- 45 CDPglycerol + N-Acetyl-beta-D-mannosaminyl-1,4-N-acetyl-D- glucosaminyldiphosphoundecaprenol → 45 CMP + 45 H+ + Prenol-45n teichoic acid in the cytosol. CDP-glycerol:poly(glycerophosphate) glycerophosphotransferase (EC 2.7.8.12), no gene assigned.
- Prenol-45n teichoic acid + 45 UDP-glucose ⇌ Prenol-45n teichoic acid-glucose substituted + 45 UDP in the cytosol. Poly(glycerol-phosphate) alpha-glucosyltransferase (EC 2.4.1.52), encoded by QYK21115.1.
- NADPH + H+ + 3-oxododecanoyl-acp → NADP + 3-hydroxydodecanoyl-acp in the cytosol. 3-oxoacyl-[acyl-carrier-protein] reductase, no gene assigned.
- 3-hydroxydodecanoyl-acp → H2O + (2E)-Dodecenoyl-[acp] in the cytosol. 3-hydroxyacyl-[acyl-carrier-protein] dehydrase, no gene assigned.
- H2O + (2R)-2-azaniumyl-4-{[(2R)-2-azaniumyl-2-carboxylatoethyl]sulfanyl}butanoate → L-Cysteine + L-Homoserine in the cytosol. CYSTATHIONASE-RXN, no gene assigned.
- H2CO3 + Holo-[carboxylase] + ATP → Carboxybiotin-carboxyl-carrier protein + ADP + Phosphate + H+ in the cytosol. biotin-carboxyl-carrier-protein:carbon-dioxide ligase (ADP-forming) (EC 6.3.4.14), encoded by QYK21704.1 and QYK20755.1 and QYK21706.1.
- Acetyl-CoA + Carboxybiotin-carboxyl-carrier protein → Malonyl-CoA + Holo-[carboxylase] in the cytosol. Acetyl-CoA:carbon-dioxide ligase (ADP-forming) (EC 6.4.1.2), encoded by QYK21708.1 and QYK21707.1.
- Menaquinone 8 + NADH + H+ → Menaquinol 8 + NAD in the cytosol. NADH dehydrogenase (menaquinone-8 & 0 protons) (EC 1.6.5.3), encoded by QYK20903.1.
- 2-Demethylmenaquinone 8 + NADH + H+ → 2-Demethylmenaquinol 8 + NAD in the cytosol. quinone reductase (EC 1.6.5.2, 1.6.5.3), encoded by QYK20903.1.
- Fumarate + 2-Demethylmenaquinol 8 → Succinate + 2-Demethylmenaquinone 8 in the cytosol. fumarate reductase (EC 1.3.99.1), no gene assigned.
- S-Adenosyl-L-methionine + 2-Demethylmenaquinone 8 → S-Adenosyl-homocysteine + H+ + Menaquinone 8 in the cytosol. S-adenosylmethione:2-demethylmenaquinone methyltransferase, no gene assigned.
- L-Lactate + Menaquinone 8 → Pyruvate + Menaquinol 8 in the cytosol. L-Lactate dehydrogenase (menaquinone) (EC 1.1.2.3), encoded by QYK21915.1 or QYK20856.1.

Genes: QYK21115.1, QYK21091.1, QYK22095.1, QYK21419.1, QYK21198.1, QYK20776.1, QYK21649.1, QYK21603.1, QYK21024.1, QYK20786.1, QYK20950.1, QYK21973.1, QYK20855.1, QYK21602.1, QYK21420.1, QYK20867.1, QYK21779.1, QYK20757.1, QYK20999.1, QYK21474.1, QYK21052.1, QYK21189.1, QYK21042.1, QYK21714.1, QYK21404.1, QYK21557.1, QYK21705.1, QYK20928.1, QYK21483.1, QYK21502.1, QYK22011.1, QYK22067.1, QYK21374.1, QYK22027.1, QYK21892.1, QYK20819.1, QYK22179.1, QYK21684.1, QYK21448.1, QYK21699.1, QYK21704.1, QYK20755.1, QYK21706.1, QYK20903.1, QYK20774.1, QYK20971.1, QYK21539.1, QYK21702.1, QYK21915.1, QYK20856.1, QYK21217.1, QYK21708.1, QYK21707.1, QYK20952.1, QYK21285.1, QYK21284.1, QYK21243.1, QYK20868.1, QYK20998.1, QYK20743.1, QYK21318.1, QYK21663.1, QYK20744.1, QYK21373.1, QYK21949.1, QYK21746.1, QYK21790.1, QYK21197.1, QYK21487.1, QYK21807.1, QYK21341.1, QYK21721.1, QYK21326.1, QYK21328.1, QYK21478.1, QYK21000.1, QYK21331.1, QYK20720.1, QYK21848.1, QYK21320.1, QYK21496.1, QYK21371.1, QYK21337.1, QYK21375.1, QYK20721.1, QYK21340.1, QYK21345.1, QYK21113.1, QYK21495.1, QYK21344.1, QYK21767.1, QYK21287.1, QYK21462.1, QYK21334.1, QYK21112.1, QYK21240.1, QYK21394.1, QYK21411.1, QYK21342.1, QYK21114.1, QYK21332.1, QYK21992.1, QYK21325.1, QYK20761.1, QYK21343.1, QYK21573.1, QYK21896.1, QYK21568.1, QYK21376.1, QYK21752.1, QYK21338.1, QYK20949.1, QYK22038.1, QYK21335.1, QYK21044.1, QYK21247.1, QYK21329.1, QYK21789.1, QYK22048.1, QYK21330.1, QYK21199.1, QYK21321.1, QYK21223.1, QYK20864.1, QYK21531.1, QYK21327.1, QYK21317.1, QYK21391.1, QYK21246.1, QYK21994.1, QYK21361.1, QYK21224.1, QYK20866.1, QYK21319.1, QYK21339.1, QYK21651.1, QYK21336.1, QYK21720.1, QYK21333.1, QYK21808.1, QYK21429.1, QYK21248.1, QYK20994.1, QYK20857.1, QYK21590.1, QYK21181.1, QYK22251.1, QYK20689.1, QYK21703.1, QYK20758.1, QYK21180.1, QYK20895.1, QYK22009.1, QYK22008.1, QYK21553.1, QYK21671.1, QYK22190.1, QYK21831.1, QYK21286.1, QYK21567.1, QYK21578.1, QYK21323.1, QYK21755.1, QYK21289.1, QYK21290.1, QYK22180.1